One subsystem of DL (cumbof/muODE), a genome-scale metabolic model of an organism or community that the file does not name: 4 reactions and 4 genes.

- H2O + ATP + L-Methionine => PPi + Phosphate + H+ + S-Adenosyl-L-methionine in the cytosol. ATP:L-methionine S-adenosyltransferase (EC 2.5.1.6), encoded by CP102280_1_172 or CP102280_1_2251 or CP102280_1_2477.
- H2O + S-Ribosylhomocysteine <=> D-Ribose + Homocysteine in the cytosol. S-(5-deoxy-D-ribos-5-yl)-L-homocysteine homocysteine-lyase (EC 4.4.1.21), encoded by CP102280_1_1655.
- S-Ribosylhomocysteine <=> Homocysteine + 4-5-dihydroxy-2-3-pentanedione in the cytosol. S-ribosylhomocysteine lyase (EC 4.4.1.21), encoded by CP102280_1_1655.
- H2O + ATP + Selenomethionine => PPi + Phosphate + H+ + Se-Adenosylselenomethionine in the cytosol. ATP:L-selenomethione S-adenosyltransferase (EC 2.5.1.6), encoded by CP102280_1_172 or CP102280_1_2251 or CP102280_1_2477.

Subsystem: S-adenosyl-L-methionine salvage I